S. aureus iSB619 (zakandrewking/Theseus): Galactose metabolism
Organism: Staphylococcus aureus subsp. aureus N315
3 reactions and 4 genes.

1. _6-phospho-beta-galactosidase, EC 3.2.1.85
   H2O + Lactose-6-phosphate -> D-Galactose 6-phosphate + D-Glucose  (cytosol)
   Genes: SA1991

2. galactose-6-phosphate isomerase, EC 5.3.1.26
   D-Galactose 6-phosphate <-> D-Tagatose 6-phosphate  (cytosol)
   Genes: (SA1996) and (SA1997)

3. raffinose hydrolyzing enzyme, EC 3.2.1.26
   H2O + Raffinose -> D-Fructose + Melibiose  (cytosol)
   Genes: SA1846